1234_or_mb1_mdr_rdr_dp_mb2_lib_bz_fix (JorgeAEP/JorgeEspejel_MasterThesis): Murein Biosynthesis
Organism: an organism or community that the file does not name
16 reactions and 15 genes.
The model file names no subsystems; reactions are grouped by the subsystem or pathway that their identifiers have in BiGG, VMH, KEGG or MetaCyc, so a group may be only a fragment of its pathway.

reaction | equation | compartment | EC | gene rule | PMID
N-Acetylneuraminate pyruvate-lyase | N-Acetyl-D-mannosamine + H2O + Phosphoenolpyruvate <-> N-Acetylneuraminate + Phosphate | cytosol | 2.5.1.56 | - | -
Murein polymerizing transglycosylase | 2 Undecaprenyl-diphospho-N-acetylmuramoyl-(N-acetylglucosamine)-L-ala-D-glu-meso-2,6-diaminopimeloyl-D-ala-D-ala [cytosol] -> 2 H+ [cytosol] + Two linked disacharide pentapeptide murein units (uncrosslinked, middle of chain) [periplasm] + 2 Undecaprenyl diphosphate [cytosol] | several | - | ECPGAH_00078 or ECPGAH_00504 or ECPGAH_01229 or ECPGAH_01979 or ECPGAH_03648 or (ECPGAH_01229 and ECPGAH_01979) or (ECPGAH_01229 and ECPGAH_03653) or (ECPGAH_00078 and ECPGAH_01229 and ECPGAH_03653) or (ECPGAH_01229 and ECPGAH_01979 and ECPGAH_03653) or (ECPGAH_01229 and ECPGAH_02002 and ECPGAH_03653) | -
Murein crosslinking transpeptidase 1A:(A2pm->D-ala) (periplasm) | Two linked disacharide pentapeptide murein units (uncrosslinked, middle of chain) -> D-Alanine + Two disacharide linked murein units, pentapeptide crosslinked tetrapeptide (A2pm->D-ala) (middle of chain) | periplasm | - | ECPGAH_00078 | -
Murein D,D-carboxypeptidase (murein5px4p) (periplasm) | H2O + Two disacharide linked murein units, pentapeptide crosslinked tetrapeptide (A2pm->D-ala) (middle of chain) -> D-Alanine + Two disacharide linked murein units, tetrapeptide corsslinked tetrapeptide (A2pm->D-ala) (middle of chain) | periplasm | 3.4.16.4 | ECPGAH_00244 or ECPGAH_02198 or ECPGAH_03140 or ECPGAH_03962 | -
Murein L,D-carboxypeptidase (murein5px4p) (periplasm) | H2O + Two disacharide linked murein units, pentapeptide crosslinked tetrapeptide (A2pm->D-ala) (middle of chain) -> D-Alanyl-D-alanine + Two disacharide linked murein units, tripeptide crosslinked tetrapeptide (A2pm->D-ala) (middle of chain) | periplasm | 3.4.17.13 | ECPGAH_00229 or ECPGAH_00430 or ECPGAH_00928 or ECPGAH_00929 | -
Murein crosslinking transpeptidase 1B:(A2pm->A2pm) (periplasm) | Two linked disacharide pentapeptide murein units (uncrosslinked, middle of chain) -> D-Alanyl-D-alanine + Two disacharide linked murein units, pentapeptide corsslinked tripeptide (A2pm->A2pm) (middle of chain) | periplasm | - | ECPGAH_00078 or ECPGAH_00229 or ECPGAH_00430 | -
Murein L,D-carboxypeptidase (murein5px3p) (periplasm) | H2O + Two disacharide linked murein units, pentapeptide corsslinked tripeptide (A2pm->A2pm) (middle of chain) -> D-Alanyl-D-alanine + Two disacharide linked murein units, tripeptide crosslinked tripeptide (A2pm->A2pm) (middle of chain) | periplasm | 3.4.17.13 | ECPGAH_00229 or ECPGAH_00430 or ECPGAH_00928 or ECPGAH_00929 | -
Murein D,D-carboxypeptidase (murein5p5p) (periplasm) | H2O + Two linked disacharide pentapeptide murein units (uncrosslinked, middle of chain) -> D-Alanine + Two linked disacharide pentapeptide and tetrapeptide murein units (uncrosslinked, middle of chain) | periplasm | 3.4.16.4 | ECPGAH_00244 or ECPGAH_02198 or ECPGAH_03140 or ECPGAH_03962 | -
Murein D,D-carboxypeptidase (murein5p4p) (periplasm) | H2O + Two linked disacharide pentapeptide and tetrapeptide murein units (uncrosslinked, middle of chain) -> D-Alanine + Two linked disacharide tetrapeptide murein units (uncrosslinked, middle of chain) | periplasm | 3.4.16.4 | ECPGAH_00244 or ECPGAH_02198 or ECPGAH_03140 or ECPGAH_03962 | -
Murein L,D-carboxypeptidase (murein4p4p) (periplasm) | H2O + Two linked disacharide tetrapeptide murein units (uncrosslinked, middle of chain) -> D-Alanine + Two linked disacharide tetrapeptide and tripeptide murein units (uncrosslinked, middle of chain) | periplasm | 3.4.17.13 | ECPGAH_00229 or ECPGAH_00430 or ECPGAH_00928 or ECPGAH_00929 | -
Murein L,D-carboxypeptidase (murein4p3p) (periplasm) | H2O + Two linked disacharide tetrapeptide and tripeptide murein units (uncrosslinked, middle of chain) -> D-Alanine + Two linked disacharide tripeptide murein units (uncrosslinked, middle of chain) | periplasm | 3.4.17.13 | ECPGAH_00229 or ECPGAH_00430 or ECPGAH_00928 or ECPGAH_00929 | -
Murein L,D-carboxypeptidase (murein5p5p) (periplasm) | H2O + Two linked disacharide pentapeptide murein units (uncrosslinked, middle of chain) -> D-Alanyl-D-alanine + Two linked disacharide pentapeptide and tripeptide murein units (uncrosslinked, middle of chain) | periplasm | 3.4.17.13 | ECPGAH_00229 or ECPGAH_00430 or ECPGAH_00928 or ECPGAH_00929 | -
Murein D,D-carboxypeptidase (murein5p3p) (periplasm) | H2O + Two linked disacharide pentapeptide and tripeptide murein units (uncrosslinked, middle of chain) -> D-Alanine + Two linked disacharide tetrapeptide and tripeptide murein units (uncrosslinked, middle of chain) | periplasm | 3.4.16.4 | ECPGAH_00244 or ECPGAH_02198 or ECPGAH_03140 or ECPGAH_03962 | -
Murein polymerizing transglycosylase 2 (three linked units) | Two linked disacharide pentapeptide murein units (uncrosslinked, middle of chain) [periplasm] + Undecaprenyl-diphospho-N-acetylmuramoyl-(N-acetylglucosamine)-L-ala-D-glu-meso-2,6-diaminopimeloyl-D-ala-D-ala [cytosol] -> H+ [cytosol] + Three linked disacharide pentapeptide murein units (uncrosslinked, middle of chain) [periplasm] + Undecaprenyl diphosphate [cytosol] | several | - | ECPGAH_01229 or ECPGAH_01979 or (ECPGAH_01229 and ECPGAH_01979) or (ECPGAH_01229 and ECPGAH_03653) or (ECPGAH_00078 and ECPGAH_01229 and ECPGAH_03653) or (ECPGAH_01229 and ECPGAH_01979 and ECPGAH_03653) or (ECPGAH_01229 and ECPGAH_02002 and ECPGAH_03653) | -
Murein crosslinking transpeptidase 1A:(A2pm->D-ala) (periplasm) | Three linked disacharide pentapeptide murein units (uncrosslinked, middle of chain) -> 2 D-Alanine + Three disacharide linked murein units (pentapeptide crosslinked tetrapeptide (A2pm->D-ala) tetrapeptide corsslinked tetrapeptide (A2pm->D-ala)) (middle of chain) | periplasm | - | ECPGAH_00078 | -
Murein D,D-carboxypeptidase (murein5px4px4p) (periplasm) | H2O + Three disacharide linked murein units (pentapeptide crosslinked tetrapeptide (A2pm->D-ala) tetrapeptide corsslinked tetrapeptide (A2pm->D-ala)) (middle of chain) -> D-Alanine + Three disacharide linked murein units (tetrapeptide crosslinked tetrapeptide (A2pm->D-ala) & tetrapeptide corsslinked tetrapeptide (A2pm->D-ala)) (middle of chain) | periplasm | 3.4.16.4 | ECPGAH_00244 or ECPGAH_02198 or ECPGAH_03140 or ECPGAH_03962 | -